Gut microbiome atlas model msp_0301: Benzoate degradation
Organism: Faecalibacterium prausnitzii 1 (metagenomic species pangenome msp_0301)
5 reactions.
The model file names no subsystems; reactions are grouped by the subsystem or pathway that their identifiers have in BiGG, VMH, KEGG or MetaCyc, so a group may be only a fragment of its pathway.

1. (S)-3-Hydroxybutanoyl-CoA:NADP+ oxidoreductase, EC 1.1.1.157
   NADPH + H+ + Acetoacetyl-CoA => NADP + (S)-3-Hydroxybutyryl-CoA  (cytosol)

2. 2-hydroxymuconic semi-aldehyde, EC 3.7.1.9
   H2O + 2-Hydroxymuconic semialdehyde => Formate + H+ + Oxopent-4-enoate  (cytosol)

3. Glutaconyl-1-CoA carboxy-lyase, EC 4.1.1.70
   H+ + Glutaconyl-1-CoA => CO2 + Crotonyl-CoA  (cytosol)

4. 4-Carboxymuconolactone carboxy-lyase, EC 4.1.1.44
   H+ + 4-Carboxymuconolactone <=> CO2 + 3-oxoadipate-enol-lactone  (cytosol)

5. 4-Carboxymethylbut-3-en-4-olide enol-lactonohydrolase, EC 3.1.1.24
   H2O + 3-oxoadipate-enol-lactone => H+ + 3-Oxoadipate  (cytosol)